One subsystem of The Consensus Genome-Scale Metabolic Model of Yeast (hongzhonglu/digital_cell_course), a genome-scale metabolic model of Saccharomyces cerevisiae S288C: 17 reactions and 9 genes.

1. acetyl-CoA ACP transacylase
   acetyl-CoA + ACP1 <-> acetyl-ACP + CoA  (mitochondrion)
   Genes: ACP1 [YKL192C]
   Evidence: PMID 15387819

2. acetyl-CoA carboxylase, reaction, EC 6.3.4.14
   acetyl-CoA + ATP + bicarbonate -> ADP + H+ + malonyl-CoA + phosphate  (cytoplasm)
   Genes: BPL1 [YDL141W] and ACC1 [YNR016C]

3. fatty-acyl-CoA synthase (n-C16:0CoA), EC 2.3.1.86
   acetyl-CoA + 21 H+ + 7 malonyl-CoA + 14 NADPH -> 7 CO2 + 7 CoA + 7 H2O + 14 NADP(+) + palmitoyl-CoA  (cytoplasm)
   Genes: FAS1 [YKL182W] and FAS2 [YPL231W]
   Evidence: PMID 22345606

4. fatty-acyl-CoA synthase (n-C18:0CoA), EC 2.3.1.86
   acetyl-CoA + 24 H+ + 8 malonyl-CoA + 16 NADPH -> 8 CO2 + 8 CoA + 8 H2O + 16 NADP(+) + stearoyl-CoA  (cytoplasm)
   Genes: FAS1 [YKL182W] and FAS2 [YPL231W]
   Evidence: PMID 22345606

5. fatty-acid--CoA ligase (dodecanoate), ER membrane, EC 6.2.1.3
   CoA + ATP + laurate <-> lauroyl-CoA + AMP + diphosphate  (endoplasmic reticulum membrane)
   Genes: FAA1 [YOR317W]
   Evidence: PMID 22345606

6. fatty-acid--CoA ligase (tetradecanoate), ER membrane, EC 6.2.1.3
   CoA + ATP + myristate <-> myristoyl-CoA + AMP + diphosphate  (endoplasmic reticulum membrane)
   Genes: FAA4 [YMR246W] or FAA1 [YOR317W]
   Evidence: PMID 22345606

7. fatty-acid--CoA ligase (hexadecanoate), ER membrane, EC 6.2.1.3
   CoA + ATP + palmitate <-> palmitoyl-CoA + AMP + diphosphate  (endoplasmic reticulum membrane)
   Genes: FAA4 [YMR246W] or FAA1 [YOR317W]
   Evidence: PMID 22345606

8. fatty-acid--CoA ligase (hexadecenoate), ER membrane, EC 6.2.1.3
   CoA + ATP + palmitoleate <-> palmitoleoyl-CoA(4-) + AMP + diphosphate  (endoplasmic reticulum membrane)
   Genes: FAA4 [YMR246W] or FAA1 [YOR317W]
   Evidence: PMID 22345606

9. fatty-acid--CoA ligase (octadecanoate), ER membrane, EC 6.2.1.3
   CoA + ATP + stearate <-> stearoyl-CoA + AMP + diphosphate  (endoplasmic reticulum membrane)
   Genes: FAA4 [YMR246W] or FAA1 [YOR317W]
   Evidence: PMID 22345606

10. fatty-acid--CoA ligase (octadecenoate), ER membrane, EC 6.2.1.3
   CoA + ATP + oleate <-> oleoyl-CoA + AMP + diphosphate  (endoplasmic reticulum membrane)
   Genes: FAA4 [YMR246W] or FAA1 [YOR317W]
   Evidence: PMID 22345606

11. fatty-acid--CoA ligase (dodecanoate), lipid particle, EC 6.2.1.3
   CoA + ATP + laurate <-> diphosphate + AMP + lauroyl-CoA  (lipid particle)
   Genes: FAA1 [YOR317W]
   Evidence: PMID 22345606

12. fatty-acid--CoA ligase (tetradecanoate), lipid particle, EC 6.2.1.3
   CoA + ATP + myristate <-> diphosphate + AMP + myristoyl-CoA  (lipid particle)
   Genes: FAA4 [YMR246W] or FAA1 [YOR317W]
   Evidence: PMID 22345606

13. fatty-acid--CoA ligase (hexadecanoate), lipid particle, EC 6.2.1.3
   CoA + ATP + palmitate <-> diphosphate + AMP + palmitoyl-CoA  (lipid particle)
   Genes: FAA4 [YMR246W] or FAA1 [YOR317W]
   Evidence: PMID 22345606

14. fatty-acid--CoA ligase (hexadecenoate), lipid particle, EC 6.2.1.3
   CoA + ATP + palmitoleate <-> diphosphate + AMP + palmitoleoyl-CoA(4-)  (lipid particle)
   Genes: FAA4 [YMR246W] or FAA1 [YOR317W]
   Evidence: PMID 22345606

15. fatty-acid--CoA ligase (octadecanoate), lipid particle, EC 6.2.1.3
   CoA + ATP + stearate <-> diphosphate + AMP + stearoyl-CoA  (lipid particle)
   Genes: FAA4 [YMR246W] or FAA1 [YOR317W]
   Evidence: PMID 22345606

16. fatty-acid--CoA ligase (octadecenoate), lipid particle, EC 6.2.1.3
   CoA + ATP + oleate <-> diphosphate + AMP + oleoyl-CoA  (lipid particle)
   Genes: FAA4 [YMR246W] or FAA1 [YOR317W]
   Evidence: PMID 22345606

17. long-chain-fatty-acid---CoA ligase, EC 6.2.1.3
   ATP + CoA + (9Z,12Z)-octadecadienoate -> AMP + diphosphate + trans-2,cis-9-octadecadienoyl-CoA  (cytoplasm)
   Genes: FAA1 [YOR317W] or FAA2 [YER015W] or FAA4 [YMR246W] or FAA3 [YIL009W]
   Note: metabolites observed in metabolomics data (PR #156)

Genes: ACP1, BPL1, ACC1, FAS1, FAS2, FAA1, FAA4, FAA2, FAA3

Subsystem: Fatty acid biosynthesis